bsubtilis (hollowjellyfish0405/GEM-Analysis-gapseq-AlphaGEM-Zebrafish): 4-amino-2-methyl-5-diphosphomethylpyrimidine biosynthesis
Organism: an organism or community that the file does not name
3 reactions and 3 genes.

- H2O + NAD + AIR => 4 H+ + NADH + 2 Formate + 4-Amino-5-phosphomethyl-2-methylpyrimidine in the cytosol. 4-amino-2-methyl-5-phosphomethylpyrimidine synthetase (EC 4.1.99.17), encoded by sp_P45740_P45740.
- H+ + ATP + 4-Amino-5-phosphomethyl-2-methylpyrimidine <=> ADP + 4-Amino-2-methyl-5-diphosphomethylpyrimidine in the cytosol. ATP:4-amino-2-methyl-5-phosphomethylpyrimidine phosphotransferase (EC 2.7.4.7), encoded by sp_O31620_O31620 or sp_P39610_P39610. KEGG R04509; MetaNetX MNXR103045.
- S-Adenosyl-L-methionine + AIR => 2 H+ + Formate + L-Methionine + CO + 4-Amino-5-phosphomethyl-2-methylpyrimidine + 5'-Deoxyadenosine in the cytosol. thiC (gene name) (EC 4.1.99.17), encoded by sp_P45740_P45740.